One subsystem of Path2Models BMID000000142321, a genome-scale metabolic model of Enterobacteriaceae bacterium (strain FGI 57): 24 reactions and 36 genes.
The model assigns no subsystems; reactions are grouped by the KEGG pathway of their KEGG reaction, so a group may be only a fragment of its pathway. Arrows are two-way because the pipeline did not curate directions.

1. isocitrate hydro-lyase (cis-aconitate-forming), EC 4.2.1.3
   H2O + cis-aconitate(3-) <-> isocitrate(3-)  (intracellular)
   Genes: D782_2428 or D782_3751

2. isocitrate glyoxylate-lyase (succinate-forming), EC 4.1.3.1
   isocitrate(3-) <-> succinate(2-) + glyoxylate  (intracellular)
   Genes: D782_4258

3. acetyl-CoA:glyoxylate C-acetyltransferase (thioester-hydrolysing, carboxymethyl-forming), EC 2.3.3.9, 4.1.3.2
   H2O + acetyl-CoA(4-) + glyoxylate <-> H(+) + CoA + (S)-malate  (intracellular)
   Genes: D782_4259

4. (S)-malate:NAD+ oxidoreductase, EC 1.1.1.299, 1.1.1.37, 1.1.1.38
   H(+) + NADH(2-) + oxaloacetate <-> NAD(+) + (S)-malate  (intracellular)
   Genes: D782_0465

5. D-Glycerate:NAD+ 2-oxidoreductase, EC 1.1.1.26, 1.1.1.29, 1.1.1.79, 1.1.1.81
   H(+) + NADH(2-) + 3-hydroxypyruvate <-> D-glycerate + NAD(+)  (intracellular)
   Genes: D782_2709

6. ATP:(R)-glycerate 3-phosphotransferase, EC 2.7.1.31
   H(+) + 3-phospho-D-glycerate + ADP <-> D-glycerate + ATP  (intracellular)
   Genes: D782_0572 or D782_0929

7. D-Glycerate:NADP+ 2-oxidoreductase, EC 1.1.1.79, 1.1.1.81, 1.1.1.92
   H(+) + 3-hydroxypyruvate + NADPH <-> D-glycerate + NADP(+)  (intracellular)
   Genes: D782_2709

8. glycolate:NADP+ oxidoreductase, EC 1.1.1.26, 1.1.1.79
   H(+) + NADPH + glyoxylate <-> glycolate + NADP(+)  (intracellular)
   Genes: D782_2709

9. 2-Phosphoglycolate phosphohydrolase, EC 3.1.3.18
   H2O + 2-phosphonatoglycolate(3-) <-> glycolate + phosphate  (intracellular)
   Genes: D782_0332

10. Glycolate:oxygen 2-oxidoreductase, EC 1.1.3.-, 1.1.3.15
   hydrogen peroxide + glyoxylate <-> glycolate + dioxygen  (intracellular)
   Genes: D782_2709

11. Glycolate:NAD+ oxidoreductase, EC 1.1.1.26, 1.1.1.29, 1.1.1.79
   H(+) + NADH(2-) + glyoxylate <-> glycolate + NAD(+)  (intracellular)
   Genes: D782_2709

12. glycolate:acceptor 2-oxidoreductase, EC 1.1.99.14
   AH2 + glyoxylate <-> glycolate + an oxidized electron acceptor  (intracellular)
   Genes: D782_2709

13. Formate:NAD+ oxidoreductase, EC 1.2.1.2
   formate + NAD(+) <-> NADH(2-) + CO(2)  (intracellular)
   Genes: D782_0987 or D782_2136 or D782_2137 or D782_2138 or D782_4183 or D782_4184 or D782_4465 or D782_4466 or D782_4467 or D782_4468

14. glycine synthase, EC 1.4.4.2, 1.8.1.4, 2.1.2.10
   glycine + (6S)-5,6,7,8-tetrahydrofolate + NAD(+) <-> NADH(2-) + CO(2) + NH4(+) + (6R)-5,10-methylenetetrahydrofolate  (intracellular)
   Genes: D782_0807 or D782_0806

15. 5,10-Methylenetetrahydrofolate:glycine hydroxymethyltransferase, EC 2.1.2.1
   (6R)-5,10-methylenetetrahydrofolate + H2O + glycine <-> L-serine + (6S)-5,6,7,8-tetrahydrofolate  (intracellular)
   Genes: D782_1125 or D782_0806

16. L-Serine:glyoxylate aminotransferase, EC 2.6.1.45
   L-serine + glyoxylate <-> glycine + 3-hydroxypyruvate  (intracellular)
   Genes: D782_1125

17. 10-Formyltetrahydrofolate amidohydrolase, EC 3.5.1.10
   H2O + 10-formyltetrahydrofolate(2-) <-> H(+) + formate + (6S)-5,6,7,8-tetrahydrofolate  (intracellular)
   Genes: D782_1912

18. L-Glutamate:ammonia ligase (ADP-forming), EC 6.3.1.2
   H(+) + L-glutamine zwitterion + ADP + phosphate <-> NH4(+) + ATP + L-glutamate  (intracellular)
   Genes: D782_4485 or D782_2188 or D782_2821

19. hydrogen-peroxide:hydrogen-peroxide oxidoreductase, EC 1.11.1.21, 1.11.1.6
   2 H2O + dioxygen <-> 2 hydrogen peroxide  (intracellular)
   Genes: D782_2539

20. D-Ribulose 1,5-bisphosphate oxygenase, EC 4.1.1.-, 4.1.1.39
   2 H(+) + 3-phospho-D-glycerate + 2-phosphonatoglycolate(3-) <-> D-ribulose 1,5-bisphosphate(4-) + dioxygen  (intracellular)
   Genes: D782_0689 or D782_4323

21. 4-hydroxy-2-oxoglutarate glyoxylate-lyase (pyruvate-forming), EC 4.1.1.3, 4.1.2.14, 4.1.3.16
   pyruvate + glyoxylate <-> 4-hydroxy-2-oxoglutarate(2-)  (intracellular)
   Genes: D782_1790

22. citrate hydro-lyase (cis-aconitate-forming), EC 4.2.1.3, 4.2.1.4
   H2O + cis-aconitate(3-) <-> citrate  (intracellular)
   Genes: D782_2428 or D782_3751

23. acetyl-CoA:oxaloacetate C-acetyltransferase (thioester-hydrolysing), EC 2.3.3.1, 2.3.3.3, 4.1.3.7
   H2O + acetyl-CoA(4-) + oxaloacetate <-> H(+) + CoA + citrate  (intracellular)
   Genes: D782_2264 or D782_3136 or D782_0732 or D782_0733 or D782_0734

24. Acetyl-CoA:acetyl-CoA C-acetyltransferase, EC 2.3.1.16, 2.3.1.9
   CoA + acetoacetyl-CoA(4-) <-> 2 acetyl-CoA(4-)  (intracellular)
   Genes: D782_0858

Genes: D782_2428, D782_3751, D782_2264, D782_3136, D782_0732, D782_0733, D782_0734, D782_0465, D782_0858, D782_4485, D782_2188, D782_2821, D782_0572, D782_0929, D782_1125, D782_0806, D782_2709, D782_4259, D782_1790, D782_4258, D782_1912, D782_0987, D782_2136, D782_2137, D782_2138, D782_4183, D782_4184, D782_4465, D782_4466, D782_4467, D782_4468, D782_0332, D782_0807, D782_2539, D782_0689, D782_4323

Subsystem: Glyoxylate and dicarboxylate metabolism